Xylene degradation in Rahnella aquatilis HX2
Subsystem of Path2Models BMID000000141968, a genome-scale metabolic model of Rahnella aquatilis HX2. It holds 2 reactions and 3 genes.
The model assigns no subsystems; reactions are grouped by the KEGG pathway of their KEGG reaction, so a group may be only a fragment of its pathway. Arrows are two-way because the pipeline did not curate directions.

1. acetaldehyde:NAD+ oxidoreductase (CoA-acetylating), EC 1.2.1.10
   H(+) + NADH(2-) + acetyl-CoA(4-) ⇌ CoA + acetaldehyde + NAD(+)  (intracellular)
   Genes: Q7S_13160

2. 2-Hydroxy-5-methyl-cis,cis-muconate 2-Oxo-5-methyl-cis-muconate isomerase, EC 5.3.2.-
   2-Hydroxy-5-methyl-cis,cis-muconate ⇌ 5-methyl-2-oxo-3-hexene-1,6-dioate  (intracellular)
   Genes: Q7S_00555 or Q7S_00775